One subsystem of output_orthofinder_from_ec042 (PaulineGHG/aucomana), a genome-scale metabolic model of an organism or community that the file does not name: 3 reactions and 8 genes.

reaction | equation | compartment | EC | gene rule | PMID
2-aceto-2-hydroxy-butyrate synthase | H+ + pyruvate + 2-oxobutanoate -> (S)-2-aceto-2-hydroxybutanoate + CO2 | cytosol | - | (ECIAI1_0078) or (ECIAI1_3955) or (ECIAI1_0077) or (ECIAI1_3846) or (ECIAI1_3956) or (ECIAI1_3847) | -
branched-chain amino-acid aminotransferase | L-isoleucine + 2-oxoglutarate <-> L-glutamate + (3S)-3-methyl-2-oxopentanoate | cytosol | - | ECIAI1_3957 | -
2,3-Dihydroxy-3-methylvalerate dehydratase | (R)-2,3-dihydroxy-3-methylpentanoate -> (3S)-3-methyl-2-oxopentanoate + H2O | cytosol | - | ECIAI1_3958 | -

Genes: ECIAI1_0078, ECIAI1_3955, ECIAI1_0077, ECIAI1_3846, ECIAI1_3956, ECIAI1_3847, ECIAI1_3957, ECIAI1_3958

Subsystem: L-isoleucine biosynthesis II